Cardiolipin Biosynthesis CL(22:5(7Z,10Z,13Z,16Z,19Z)/14:0/20:5(5Z,8Z,11Z,14Z,17Z)/18:1(9Z)) (SMP0308608)

Organism: Mus musculus
Category: Metabolite Pathway / Metabolic

Description
Cardiolipin (CL) is an important component of the inner mitochondrial membrane where it constitutes about 20% of the total lipid composition. It is essential for the optimal function of numerous enzymes that are involved in mitochondrial energy metabolism (Wikipedia). Cardiolipin biosynthesis occurs mainly in the mitochondria, but there also exists an alternative synthesis route for CDP-diacylglycerol that takes place in the endoplasmic reticulum. This second route may supplement this pathway. All membrane-localized enzymes are coloured dark green in the image. First, dihydroxyacetone phosphate (or glycerone phosphate) from glycolysis is used by the cytosolic enzyme glycerol-3-phosphate dehydrogenase [NAD(+)] to synthesize sn-glycerol 3-phosphate. Second, the mitochondrial outer membrane enzyme glycerol-3-phosphate acyltransferase esterifies an acyl-group to the sn-1 position of sn-glycerol 3-phosphate to form 1-acyl-sn-glycerol 3-phosphate (lysophosphatidic acid or LPA). Third, the enzyme 1-acyl-sn-glycerol-3-phosphate acyltransferase converts LPA into phosphatidic acid (PA or 1,2-diacyl-sn-glycerol 3-phosphate) by esterifying an acyl-group to the sn-2 position of the glycerol backbone. PA is then transferred to the inner mitochondrial membrane to continue cardiolipin synthesis. Fourth, magnesium-dependent phosphatidate cytidylyltransferase catalyzes the conversion of PA into CDP-diacylglycerol. Fifth, CDP-diacylglycerol--glycerol-3-phosphate 3-phosphatidyltransferase synthesizes phosphatidylglycerophosphate (PGP). Sixth, phosphatidylglycerophosphatase and protein-tyrosine phosphatase dephosphorylates PGP to form phosphatidylglycerol (PG). Last, cardiolipin synthase catalyzes the synthesis of cardiolipin by transferring a phosphatidyl group from a second CDP-diacylglycerol to PG. It requires a divalent metal cation cofactor.

Proteins
Glycerol-3-phosphate dehydrogenase [NAD(+)], cytoplasmic (Gpd1, P13707); Glycerol-3-phosphate dehydrogenase [NAD(+)], cytoplasmic (Gpd1, Q5DTS5); 1-Acyl-sn-glycerol-3-phosphate acyltransferase epsilon (Agpat5, Q9D1E8); 1-acyl-sn-glycerol-3-phosphate acyltransferase epsilon (Agpat5, Q8CGN6); Phosphatidate cytidylyltransferase 2 (Cds2, Q99L43); Phosphatidate cytidylyltransferase 2 (Cds2, Q6NSU1); CDP-diacylglycerol--glycerol-3-phosphate 3-phosphatidyltransferase, mitochondrial (Pgs1, Q8BHF7); CDP-diacylglycerol--glycerol-3-phosphate 3-phosphatidyltransferase, mitochondrial (Pgs1, Q8R4R7); Phosphatidylglycerophosphatase and protein-tyrosine phosphatase 1 (Ptpmt1, Q66GT5); Phosphatidylglycerophosphatase and protein-tyrosine phosphatase 1 (Ptpmt1, Q9D622); Glycerol-3-phosphate acyltransferase; Cardiolipin synthase

Genes in the diagram
Gpam, Crls1

Metabolites
Clupanodonoyl-CoA; Coenzyme A; Cytidine monophosphate; Cytidine triphosphate; Dihydroxyacetone phosphate; Glycerol 3-phosphate; Hydrogen Ion; LysoPA(22:5(7Z,10Z,13Z,16Z,19Z)/0:0); NAD; NADH; PA(22:5(7Z,10Z,13Z,16Z,19Z)/14:0); PG(16:0/16:0); Phosphate; Pyrophosphate; Tetradecanoyl-CoA ; Water

Reactions among these elements
1. Dihydroxyacetone phosphate + NADH => Glycerol 3-phosphate + NAD; enzyme: Glycerol-3-phosphate dehydrogenase [NAD(+)], cytoplasmic (Gpd1)
2. Clupanodonoyl-CoA + Glycerol 3-phosphate => Coenzyme A + LysoPA(22:5(7Z,10Z,13Z,16Z,19Z)/0:0); enzyme: Glycerol-3-phosphate acyltransferase (Gpam)

References
PMID 3027100, PMID 3755721, PMID 3015943, PMID 1721057, PMID 16682971, PMID 16141072